One subsystem of P3_C1 (Mvgnu/glyclact), a genome-scale metabolic model of an organism or community that the file does not name: 7 reactions and 7 genes.
The model file names no subsystems; reactions are grouped by the subsystem or pathway that their identifiers have in BiGG, VMH, KEGG or MetaCyc, so a group may be only a fragment of its pathway.

reaction | equation | compartment | EC | gene rule | PMID
3  nucleotidase  3  UMP | 3 UMP + H2O <-> Phosphate + Uridine | cytosol | 3.1.3.6 | JPAIHIEJ_00179 | -
3  nucleotidase  3  cMP | 3 CMP + H2O <-> Cytidine + Phosphate | cytosol | 3.1.3.6 | JPAIHIEJ_00179 | -
3  nucleotidase  guanosine 3  phosphate | Guanosine 3 phosphate + H2O <-> Guanosine + Phosphate | cytosol | 3.1.3.6 | JPAIHIEJ_00179 | -
Deoxycytidine kinase | ATP + Deoxycytidine -> ADP + DCMP + H+ | cytosol | 2.7.1.145, 2.7.1.213, 2.7.1.74 | JPAIHIEJ_00830 | -
Deoxyinosine kinase | ATP + Deoxyinosine -> ADP + DIMP C10H12N4O7P + H+ | cytosol | - | JPAIHIEJ_00031 | -
Phosphoribosylformylglycinamidine synthase | ATP + N2-Formyl-N1-(5-phospho-D-ribosyl)glycinamide + L-Glutamine + H2O -> ADP + 2-(Formamido)-N1-(5-phospho-D-ribosyl)acetamidine + L-Glutamate + 2 H+ + Phosphate | cytosol | 6.3.5.3 | JPAIHIEJ_01621 and JPAIHIEJ_01622 and JPAIHIEJ_01623 | -
Phosphoribosylaminoimidazole synthetase | ATP + 2-(Formamido)-N1-(5-phospho-D-ribosyl)acetamidine -> ADP + 5-amino-1-(5-phospho-D-ribosyl)imidazole + H+ + Phosphate | cytosol | 6.3.3.1 | JPAIHIEJ_01629 | -

Genes: JPAIHIEJ_00179, JPAIHIEJ_00830, JPAIHIEJ_00031, JPAIHIEJ_01629, JPAIHIEJ_01621, JPAIHIEJ_01622, JPAIHIEJ_01623

Subsystem: Nucleotides and nucleic acids